Carotenoid biosynthesis - Leptolyngbya sp. BL0902
KEGG pathway lepb00906
Organism: Leptolyngbya sp. BL0902 (Prokaryotes > Bacteria > Cyanobacteriota > Leptolyngbya)
Genes are placed on KEGG's reference pathway by orthology. The organism may not use every step.
Only part of this genome's gene assignments is listed here.
Class: Metabolism > Metabolism of terpenoids and polyketides

## Zeaxanthin biosynthesis, lycopene => beta-carotene => zeaxanthin (module M01045, complete in this genome)
Step 1: Lycopene <=> gamma-Carotene (R05341, EC 5.5.1.19). Catalysed by lycopene cyclase CruP: GFS31_35030.
Step 2: gamma-Carotene <=> beta-Carotene (R03824, EC 5.5.1.19). Catalysed by lycopene cyclase CruP: GFS31_35030.
Step 3: beta-Carotene => beta-Cryptoxanthin. Reaction R07558.
Step 4: beta-Cryptoxanthin => Zeaxanthin. Reaction R07559.

## Modules complete in this genome
* Zeaxanthin biosynthesis, lycopene => beta-carotene => zeaxanthin (M01045)
